Lactobacillus rhamnosus strain Lr071 (Tjmoutinho/Lactobacillus): Reactions with no subsystem (part 1 of 3)
Organism: Lacticaseibacillus rhamnosus
299 reactions and 250 genes.

- H2O + N-Acyl-L-aspartate <-> L-Aspartate + Carboxylic acid in the cytosol. N-Acyl-L-aspartate amidohydrolase (EC 3.5.1.15), encoded by 47715__SBML_DOT]SBML_DOT__peg_._135.
- H2O + gly-asp-L <-> Glycine + L-Aspartate in the cytosol. aminopeptidase (EC 3.4.13.18), encoded by 47715__SBML_DOT]SBML_DOT__peg_._2230 or (47715__SBML_DOT]SBML_DOT__peg_._2952 or 47715__SBML_DOT]SBML_DOT__peg_._73).
- H2O + Gly-Phe <-> Glycine + L-Phenylalanine in the cytosol. Gly-Phe aminopeptidase (EC 3.4.11.2), encoded by 47715__SBML_DOT]SBML_DOT__peg_._2230 or (47715__SBML_DOT]SBML_DOT__peg_._2952 or 47715__SBML_DOT]SBML_DOT__peg_._73).
- H2O + L-alanylglycine <-> Glycine + L-Alanine in the cytosol. aminopeptidase (EC 3.4.13.18), encoded by 47715__SBML_DOT]SBML_DOT__peg_._2230 or (47715__SBML_DOT]SBML_DOT__peg_._2952 or 47715__SBML_DOT]SBML_DOT__peg_._73).
- H2O + Gly-Tyr <-> Glycine + L-Tyrosine in the cytosol. Gly-Try aminopeptidase (EC 3.4.11.2), encoded by 47715__SBML_DOT]SBML_DOT__peg_._2230 or (47715__SBML_DOT]SBML_DOT__peg_._2952 or 47715__SBML_DOT]SBML_DOT__peg_._73).
- H2O + Gly-Gln <-> Glycine + L-Glutamine in the cytosol. aminopeptidase (EC 3.4.13.18), encoded by 47715__SBML_DOT]SBML_DOT__peg_._2230 or (47715__SBML_DOT]SBML_DOT__peg_._2952 or 47715__SBML_DOT]SBML_DOT__peg_._73).
- H2O + Gly-Cys <-> Glycine + L-Cysteine in the cytosol. Gly-Cys aminopeptidase (EC 3.4.11.2), encoded by 47715__SBML_DOT]SBML_DOT__peg_._2230 or (47715__SBML_DOT]SBML_DOT__peg_._2952 or 47715__SBML_DOT]SBML_DOT__peg_._73).
- H2O + gly-glu-L <-> L-Glutamate + Glycine in the cytosol. methionyl aminopeptidase, encoded by 47715__SBML_DOT]SBML_DOT__peg_._2230 or (47715__SBML_DOT]SBML_DOT__peg_._2952 or 47715__SBML_DOT]SBML_DOT__peg_._73).
- ATP + L-Glutamate + 10-Formyltetrahydrofolate -> ADP + Phosphate + H+ + 10-Formyl-THF-L-glutamate in the cytosol. 10-Formyltetrahydrofolate:L-glutamate ligase (ADP-forming) (EC 6.3.2.12, 6.3.2.17), encoded by (47715__SBML_DOT]SBML_DOT__peg_._2768 or 47715__SBML_DOT]SBML_DOT__peg_._2769) and (47715__SBML_DOT]SBML_DOT__peg_._2768 or 47715__SBML_DOT]SBML_DOT__peg_._2769).
- H2O + ala-L-glu-L <-> L-Glutamate + L-Alanine in the cytosol. methionyl aminopeptidase, encoded by 47715__SBML_DOT]SBML_DOT__peg_._2230 or (47715__SBML_DOT]SBML_DOT__peg_._2952 or 47715__SBML_DOT]SBML_DOT__peg_._73).
- 2-Oxoglutarate + 4-Hydroxy-L-glutamate <-> L-Glutamate + 4-Hydroxy-2-oxoglutarate in the cytosol. 4-Hydroxy-L-glutamate:2-oxoglutarate aminotransferase (EC 2.6.1.23), encoded by 47715__SBML_DOT]SBML_DOT__peg_._654 or 47715__SBML_DOT]SBML_DOT__peg_._74.
- ATP + L-Glutamate + H+ <-> ADP + L-Glutamyl 1-phosphate in the cytosol. ATP:L-glutamate 1-phosphotransferase (EC 2.7.2.13), encoded by 47715__SBML_DOT]SBML_DOT__peg_._158.
- 41.2914 ATP + 0.00793966 NAD + 0.00793966 NADP + 0.00793966 CoA + 0.00793966 FAD + 0.00793966 Pyridoxal phosphate + 0.00793966 S-Adenosyl-L-methionine + 0.261005 L-Glutamate + 0.00793966 Heme + 0.00793966 Mn2+ + 0.409331 Glycine + 0.00793966 Zn2+ + 0.267561 L-Alanine + 0.0424026 GTP + 0.323695 L-Lysine + 0.148326 L-Aspartate + 0.00793966 GSH + 0.00793966 Sulfate + 0.193398 L-Arginine + 0.0261242 CTP + 0.261005 L-Glutamine + 0.216753 L-Serine + 0.00793966 TPP + 0.00793966 Cu2+ + 0.113498 L-Methionine + 0.0282247 UTP + 0.00793966 Ca2+ + 0.0544956 L-Tryptophan + 0.176189 L-Phenylalanine + 41.257 H+ + 0.11104 L-Tyrosine + 0.056954 L-Cysteine + 0.00793966 Tetrahydrofolate + 0.00793966 Cl- + 0.34746 L-Leucine + 0.0143563 dATP + 0.00793966 Putrescine + 0.0819482 L-Histidine + 0.161028 L-Proline + 0.148326 L-Asparagine + 0.00793966 Co2+ + 0.307716 L-Valine + 0.186842 L-Threonine + 0.00793966 Calomide + 0.00793966 10-Formyltetrahydrofolate + 0.00793966 K+ + 0.00793966 Riboflavin + 0.0125181 dGTP + 0.00793966 Mg + 0.00793966 Spermidine + 0.270429 L-Isoleucine + 0.00793966 5-Methyltetrahydrofolate + 0.0125181 dCTP + 0.0143563 TTP + 0.00793966 Siroheme + 0.00180606 Bactoprenyl diphosphate + 0.00793966 Fe2+ + 0.00793966 fe3 + 0.00180606 tcam + 0.00793966 ACP + 0.00793966 2-Demethylmenaquinone 8 + 0.00793966 Menaquinone 8 + 0.00858713 phosphatidylethanolamine dioctadecanoyl + 0.00858713 Phosphatidylglycerol dioctadecanoyl + 0.00793966 Ubiquinone-8 + 0.00180606 Peptidoglycan polymer (n subunits) + 0.00180606 glycerol teichoic acid (n=45), linked, unsubstituted + 0.00180606 glycerol teichoic acid (n=45), linked, D-ala substituted + 0.00180606 glycerol teichoic acid (n=45), linked, glucose substituted + 0.00858713 Diisoheptadecanoylphosphatidylethanolamine + 0.00858713 Dianteisoheptadecanoylphosphatidylethanolamine + 0.00858713 Diisoheptadecanoylphosphatidylglycerol + 0.00858713 Dianteisoheptadecanoylphosphatidylglycerol + 0.00180606 Stearoyllipoteichoic acid (n=24), linked, unsubstituted + 0.00180606 Isoheptadecanoyllipoteichoic acid (n=24), linked, unsubstituted + 0.00180606 Anteisoheptadecanoyllipoteichoic acid (n=24), linked, unsubstituted + 0.00180606 Stearoyllipoteichoic acid (n=24), linked, glucose substituted + 0.00180606 Isoheptadecanoyllipoteichoic acid (n=24), linked, glucose substituted + 0.00180606 Anteisoheptadecanoyllipoteichoic acid (n=24), linked, glucose substituted + 0.00180606 Stearoyllipoteichoic acid (n=24), linked, N-acetyl-D-glucosamine + 0.00180606 Isoheptadecanoyllipoteichoic acid (n=24), linked, N-acetyl-D-glucosamine + 0.00180606 Anteisoheptadecanoyllipoteichoic acid (n=24), linked, N-acetyl-D-glucosamine + 0.00180606 Stearoyllipoteichoic acid (n=24), linked, D-alanine substituted + 0.00180606 Isoheptadecanoyllipoteichoic acid (n=24), linked, D-alanine substituted + 0.00180606 Anteisoheptadecanoyllipoteichoic acid (n=24), linked, D-alanine substituted + 0.00858713 Stearoylcardiolipin (B. subtilis) + 0.00858713 Isoheptadecanoylcardiolipin (B. subtilis) + 0.00858713 Anteisoheptadecanoylcardiolipin (B. subtilis) + Protein biosynthesis + DNA replication + RNA transcription -> 45.354 H2O + 41.257 ADP + 41.2491 Phosphate + 0.184895 PPi + 0.00793966 Dimethylbenzimidazole + 0.00793966 Cobinamide + Biomass + 0.00793966 apo-ACP + 0.00722423 Peptidoglycan polymer (n-1 subunits) in the cytosol. GramPositiveBiomass auto biomass, no gene assigned.
- Undecaprenyl-diphospho-N-acetylmuramoyl--N-acetylglucosamine-L-ala-D-glu-meso-2-6-diaminopimeloyl-D-ala-D-ala + Peptidoglycan polymer (n-1 subunits) <-> Bactoprenyl diphosphate + Peptidoglycan polymer (n subunits) in the cytosol. Peptidoglycan subunit synthesis, encoded by 47715__SBML_DOT]SBML_DOT__peg_._1573 or 47715__SBML_DOT]SBML_DOT__peg_._2130 or 47715__SBML_DOT]SBML_DOT__peg_._3420.
- Prenol-45n teichoic acid + Peptidoglycan polymer (n-1 subunits) -> H+ + Undecaprenylphosphate + glycerol teichoic acid (n=45), linked, unsubstituted in the cytosol. Teichoic acid (unsubstituted) export (EC 3.6.3.40), no gene assigned.
- Prenol-45n teichoic acid-glucose substituted + Peptidoglycan polymer (n-1 subunits) -> H+ + Undecaprenylphosphate + glycerol teichoic acid (n=45), linked, glucose substituted in the cytosol. Teichoic acid (glucose substituted) export (EC 3.6.3.40), no gene assigned.
- Prenol-45n teichoic acid-alanine substituted + Peptidoglycan polymer (n-1 subunits) -> H+ + Undecaprenylphosphate + glycerol teichoic acid (n=45), linked, D-ala substituted in the cytosol. Teichoic acid (D-alanine substituted) export (EC 3.6.3.40), no gene assigned.
- H2O + ala-L-Thr-L <-> L-Alanine + L-Threonine in the cytosol. methionyl aminopeptidase, encoded by 47715__SBML_DOT]SBML_DOT__peg_._2230 or (47715__SBML_DOT]SBML_DOT__peg_._2952 or 47715__SBML_DOT]SBML_DOT__peg_._73).
- H2O + Ala-Gln <-> L-Alanine + L-Glutamine in the cytosol. aminopeptidase (EC 3.4.13.18), encoded by 47715__SBML_DOT]SBML_DOT__peg_._2230 or (47715__SBML_DOT]SBML_DOT__peg_._2952 or 47715__SBML_DOT]SBML_DOT__peg_._73).
- H2O + ala-L-asp-L <-> L-Alanine + L-Aspartate in the cytosol. aminopeptidase (EC 3.4.13.18), encoded by 47715__SBML_DOT]SBML_DOT__peg_._2230 or (47715__SBML_DOT]SBML_DOT__peg_._2952 or 47715__SBML_DOT]SBML_DOT__peg_._73).
- H2O + Ala-His <-> L-Alanine + L-Histidine in the cytosol. aminopeptidase (EC 3.4.13.18), encoded by 47715__SBML_DOT]SBML_DOT__peg_._2230 or (47715__SBML_DOT]SBML_DOT__peg_._2952 or 47715__SBML_DOT]SBML_DOT__peg_._73).
- H2O + H+ + met-L-ala-L <-> L-Alanine + L-Methionine in the cytosol. methionyl aminopeptidase, encoded by 47715__SBML_DOT]SBML_DOT__peg_._2230 or (47715__SBML_DOT]SBML_DOT__peg_._2952 or 47715__SBML_DOT]SBML_DOT__peg_._73).
- H2O + Gly-Met <-> Glycine + L-Methionine in the cytosol. aminopeptidase (EC 3.4.13.18), encoded by 47715__SBML_DOT]SBML_DOT__peg_._2230 or (47715__SBML_DOT]SBML_DOT__peg_._2952 or 47715__SBML_DOT]SBML_DOT__peg_._73).
- H2O + Gly-Leu <-> Glycine + L-Leucine in the cytosol. Gly-Leu aminopeptidase (EC 3.4.11.2), encoded by 47715__SBML_DOT]SBML_DOT__peg_._2230 or (47715__SBML_DOT]SBML_DOT__peg_._2952 or 47715__SBML_DOT]SBML_DOT__peg_._73).
- H2O + Glycodeoxycholate <-> Glycine + Deoxycholate in the cytosol. Glycodeoxycholate amidohydrolase (EC 3.5.1.24), encoded by 47715__SBML_DOT]SBML_DOT__peg_._347.
- H2O + gly-asn-L <-> Glycine + L-Asparagine in the cytosol. methionyl aminopeptidase, encoded by 47715__SBML_DOT]SBML_DOT__peg_._2230 or (47715__SBML_DOT]SBML_DOT__peg_._2952 or 47715__SBML_DOT]SBML_DOT__peg_._73).
- H2O + Taurodeoxycholate <-> Taurine + Deoxycholate in the cytosol. Taurodeoxycholate amidohydrolase (EC 3.5.1.24), encoded by 47715__SBML_DOT]SBML_DOT__peg_._347.
- H2O + H+ + N(alpha)-Benzyloxycarbonyl-L-leucine <-> CO2 + L-Leucine + Phenylcarbinol in the cytosol. N(alpha)-Benzyloxycarbonyl-L-leucine urethanehydrolase (EC 3.5.1.64), encoded by 47715__SBML_DOT]SBML_DOT__peg_._785.
- H2O + 2 NAD + L-Histidinol <-> 2 NADH + 3 H+ + L-Histidine in the cytosol. L-Histidinol:NAD+ oxidoreductase (EC 1.1.1.23), encoded by 47715__SBML_DOT]SBML_DOT__peg_._1803 or 47715__SBML_DOT]SBML_DOT__peg_._2774.
- ATP + L-Tyrosine + L-Cysteine + 1-deoxy-D-xylulose5-phosphate -> H2O + CO2 + PPi + AMP + L-Alanine + 2 H+ + 4-Methyl-5--2-phosphoethyl-thiazole + 4-Hydroxy-benzylalcohol in the cytosol. thiazole phosphate synthesis, encoded by 47715__SBML_DOT]SBML_DOT__peg_._2238.
- H2O + O-Acylcarnitine <-> Carboxylic acid + H+ + Carnitine in the cytosol. O-Acylcarnitine acylhydrolase (EC 3.1.1.28), encoded by 47715__SBML_DOT]SBML_DOT__peg_._789.
- H2O + Acyl-CoA <-> CoA + Carboxylic acid + 2 H+ in the cytosol. Acyl-CoA hydrolase (EC 3.1.2.18, 3.1.2.19, 3.1.2.20), encoded by 47715__SBML_DOT]SBML_DOT__peg_._2648.
- 24 UDP-glucose + Palmitoyllipoteichoic acid (n=24), linked, unsubstituted <-> 24 UDP + Palmitoyllipoteichoic acid (n=24), linked, glucose substituted in the cytosol. palmitoyl-lipoteichoic acid synthesis (n=24), linked, glucose substituted (EC 2.4.1.52), encoded by 47715__SBML_DOT]SBML_DOT__peg_._1568 or 47715__SBML_DOT]SBML_DOT__peg_._3051 or 47715__SBML_DOT]SBML_DOT__peg_._348 or 47715__SBML_DOT]SBML_DOT__peg_._349 or 47715__SBML_DOT]SBML_DOT__peg_._76 or 47715__SBML_DOT]SBML_DOT__peg_._77.
- ATP + CoA + fa6 -> PPi + AMP + fa6coa in the cytosol. FACOAL160(ISO) (EC 6.2.1.3), encoded by 47715__SBML_DOT]SBML_DOT__peg_._339.
- CoA + 2 H+ + 14-methyl-pentadecanoyl-ACP <-> fa6coa + ACP in the cytosol. 14-methyl-pentadecanoyl-ACP:[acyl-carrier-protein] transferase (EC 2.3.1.0), encoded by 47715__SBML_DOT]SBML_DOT__peg_._457.
- CoA + Myristoyl-ACP <-> Myristoyl-CoA + ACP in the cytosol. [Acyl-carrier-protein] acetyltransferase, encoded by 47715__SBML_DOT]SBML_DOT__peg_._457.
- CoA + H+ + Octodecanoyl-ACP <-> strcoa + ACP in the cytosol. stearyl-ACP:[acyl-carrier-protein] transferase (EC 2.3.1.3), encoded by 47715__SBML_DOT]SBML_DOT__peg_._457.
- CoA + 2 H+ + 13-methyl-tetra-decanoyl-ACP <-> fa3coa + ACP in the cytosol. 13-methyl-tetra-decanoyl-ACP:[acyl-carrier-protein] transferase (EC 2.3.1.0), encoded by 47715__SBML_DOT]SBML_DOT__peg_._457.
- 2-Methylbutyryl-CoA + ACP <-> CoA + H+ + 2-methylbutyryl-ACP in the cytosol. 2-methylbutanoyl-CoA:[acyl-carrier-protein] transferase (EC 2.3.1.0), encoded by 47715__SBML_DOT]SBML_DOT__peg_._457.
- Malonyl-acyl-carrierprotein- + 2-methylbutyryl-ACP -> CO2 + ACP + 4-methyl-3-oxo-hexanoyl-ACP in the cytosol. 4-methyl-3-oxo-hexanoyl-ACP:malonyl-[acyl-carrier-protein] C-acyltransferase (decarboxylating) (EC 2.3.1.0), encoded by 47715__SBML_DOT]SBML_DOT__peg_._455 and 47715__SBML_DOT]SBML_DOT__peg_._460.
- Isobutyryl-CoA + ACP <-> CoA + H+ + isobutyryl-ACP in the cytosol. 2-methylpropionyl-CoA:[acyl-carrier-protein] transferase (EC 2.3.1.0), encoded by 47715__SBML_DOT]SBML_DOT__peg_._457.
- Malonyl-acyl-carrierprotein- + isobutyryl-ACP -> CO2 + ACP + 4-methyl-3-oxo-pentanoyl-ACP in the cytosol. 2-methylpropionyl-ACP:malonyl-[acyl-carrier-protein] C-acyltransferase (decarboxylating) (EC 2.3.1.0), encoded by 47715__SBML_DOT]SBML_DOT__peg_._455 and 47715__SBML_DOT]SBML_DOT__peg_._460.
- CoA + 2 H+ + 14-methyl-hexa-decanoyl-ACP <-> fa12coa + ACP in the cytosol. 14-methyl-hexa-decanoyl-ACP:[acyl-carrier-protein] transferase (EC 2.3.1.0), encoded by 47715__SBML_DOT]SBML_DOT__peg_._457.
- Glycerol-3-phosphate + fa12coa -> CoA + 1-anteisoheptadecanoyl-sn-glycerol 3-phosphate in the cytosol. anteisoheptadecanoyl-glycerol-3-phosphate O-acyltransferase (EC 2.3.1.15), no gene assigned.
- fa12coa + 1-anteisoheptadecanoyl-sn-glycerol 3-phosphate -> CoA + H+ + 1,2-dianteisoheptadecanoyl-sn-glycerol 3-phosphate in the cytosol. anteisoheptadecanoyl-1-acylglycerol-3-phosphate O-acyltransferase (EC 2.3.1.51), no gene assigned.
- ATP + 1,2-Dianteisoheptadecanoyl-sn-glycerol <-> ADP + 1,2-dianteisoheptadecanoyl-sn-glycerol 3-phosphate in the cytosol. anteisoheptadecanoyl-Diacylglycerol kinase (EC 2.7.1.107), encoded by 47715__SBML_DOT]SBML_DOT__peg_._2032.
- CTP + 1,2-dianteisoheptadecanoyl-sn-glycerol 3-phosphate <-> PPi + H+ + CDP-1,2-dianteisoheptadecanoylglycerol in the cytosol. anteisoheptadecanoyl-phosphatidate cytidylyltransferase (EC 2.7.7.41), encoded by 47715__SBML_DOT]SBML_DOT__peg_._3031.
- Glycerol-3-phosphate + CDP-1,2-dianteisoheptadecanoylglycerol <-> CMP + Dianteisoheptadecanoylphosphatidylglycerophosphate in the cytosol. anteisoheptadecanoyl-CDPdiacylglycerol:sn-glycerol-3-phosphate 3-phosphatidyltransferase (EC 2.7.8.5), encoded by 47715__SBML_DOT]SBML_DOT__peg_._1058.
- H2O + Dianteisoheptadecanoylphosphatidylglycerophosphate -> Phosphate + H+ + Dianteisoheptadecanoylphosphatidylglycerol in the cytosol. anteisoheptadecanoyl-Phosphatidylglycerophosphate phosphohydrolase (EC 3.1.3.27), no gene assigned.
- 2 Dianteisoheptadecanoylphosphatidylglycerol -> Glycerol + Anteisoheptadecanoylcardiolipin (B. subtilis) in the cytosol. anteisoheptadecanoyl-cardiolipin synthase, no gene assigned.
- H2O + Glycerophosphoglycerol <-> H+ + Glycerol-3-phosphate + Glycerol in the cytosol. Glycerophosphodiester phosphodiesterase (Glycerophosphoglycerol) (EC 3.1.4.46), encoded by 47715__SBML_DOT]SBML_DOT__peg_._137 or 47715__SBML_DOT]SBML_DOT__peg_._2123 or 47715__SBML_DOT]SBML_DOT__peg_._2406.
- Glycerol-3-phosphate + CDP-1,2-diisopentadecanoylglycerol <-> CMP + Diisopentadecanoylphosphatidylglycerophosphate in the cytosol. isopentadecanoyl-CDPdiacylglycerol:sn-glycerol-3-phosphate 3-phosphatidyltransferase (EC 2.7.8.5), encoded by 47715__SBML_DOT]SBML_DOT__peg_._1058.
- Glycerol-3-phosphate + CDP-1,2-dianteisopentadecanoylglycerol <-> CMP + Dianteisopentadecanoylphosphatidylglycerophosphate in the cytosol. anteisopentadecanoyl-CDPdiacylglycerol:sn-glycerol-3-phosphate 3-phosphatidyltransferase (EC 2.7.8.5), encoded by 47715__SBML_DOT]SBML_DOT__peg_._1058.
- Glycerol-3-phosphate + CDP-1,2-dihexadecanoylglycerol <-> CMP + Phosphatidylglycerophosphate dihexadecanoyl in the cytosol. Phosphatidylglycerol synthase (n-C16:0) (EC 2.7.8.5), encoded by 47715__SBML_DOT]SBML_DOT__peg_._1058.
- Glycerol-3-phosphate + CDP-1,2-dioctadec-11-enoylglycerol <-> CMP + Phosphatidylglycerophosphate dioctadec-11-enoyl in the cytosol. Phosphatidylglycerol synthase (n-C18:1) (EC 2.7.8.5), encoded by 47715__SBML_DOT]SBML_DOT__peg_._1058.
- Glycerol-3-phosphate + CDP-1,2-diisohexadecanoylglycerol <-> CMP + Diisohexadecanoylphosphatidylglycerophosphate in the cytosol. isohexadecanoyl-CDPdiacylglycerol:sn-glycerol-3-phosphate 3-phosphatidyltransferase (EC 2.7.8.5), encoded by 47715__SBML_DOT]SBML_DOT__peg_._1058.
- Glycerol-3-phosphate + Menaquinone 8 -> Glycerone-phosphate + Menaquinol 8 in the cytosol. glycerol-3-phosphate dehydrogenase (menaquinone-8) (EC 1.1.99.5), encoded by 47715__SBML_DOT]SBML_DOT__peg_._3118.
- Glycerol-3-phosphate + CDP-1,2-dioctadecanoylglycerol <-> CMP + Phosphatidylglycerophosphate dioctadecanoyl in the cytosol. Phosphatidylglycerol synthase (n-C18:0) (EC 2.7.8.5), encoded by 47715__SBML_DOT]SBML_DOT__peg_._1058.
- Glycerol-3-phosphate + CDP-1,2-ditetradec-7-enoylglycerol <-> CMP + Phosphatidylglycerophosphate ditetradec-7-enoyl in the cytosol. Phosphatidylglycerol synthase (n-C14:1) (EC 2.7.8.5), encoded by 47715__SBML_DOT]SBML_DOT__peg_._1058.
- Glycerol-3-phosphate + CDP-1,2-ditetradecanoylglycerol <-> CMP + Phosphatidylglycerophosphate ditetradecanoyl in the cytosol. Phosphatidylglycerol synthase (n-C14:0) (EC 2.7.8.5), encoded by 47715__SBML_DOT]SBML_DOT__peg_._1058.
- Glycerol-3-phosphate + CDP-1,2-diisoheptadecanoylglycerol <-> CMP + Diisoheptadecanoylphosphatidylglycerophosphate in the cytosol. isoheptadecanoyl-CDPdiacylglycerol:sn-glycerol-3-phosphate 3-phosphatidyltransferase (EC 2.7.8.5), encoded by 47715__SBML_DOT]SBML_DOT__peg_._1058.
- H2O + Diisoheptadecanoylphosphatidylglycerophosphate -> Phosphate + H+ + Diisoheptadecanoylphosphatidylglycerol in the cytosol. isoheptadecanoyl-Phosphatidylglycerophosphate phosphohydrolase (EC 3.1.3.27), no gene assigned.
- 2 Diisoheptadecanoylphosphatidylglycerol -> Glycerol + Isoheptadecanoylcardiolipin (B. subtilis) in the cytosol. isoheptadecanoyl-cardiolipin synthase, no gene assigned.
- Glycerol-3-phosphate + CDP-1,2-diisotetradecanoylglycerol <-> CMP + Diisotetradecanoylphosphatidylglycerophosphate in the cytosol. isotetradecanoyl-CDPdiacylglycerol:sn-glycerol-3-phosphate 3-phosphatidyltransferase (EC 2.7.8.5), encoded by 47715__SBML_DOT]SBML_DOT__peg_._1058.
- Glycerol-3-phosphate + CDP-1,2-didodecanoylglycerol <-> CMP + Phosphatidylglycerophosphate didodecanoyl in the cytosol. Phosphatidylglycerol synthase (n-C12:0) (EC 2.7.8.5), encoded by 47715__SBML_DOT]SBML_DOT__peg_._1058.
- Glycerol-3-phosphate + CDP-1,2-dihexadec-9-enoylglycerol <-> CMP + Phosphatidylglycerophosphate dihexadec-9-enoyl in the cytosol. Phosphatidylglycerol synthase (n-C16:1) (EC 2.7.8.5), encoded by 47715__SBML_DOT]SBML_DOT__peg_._1058.
- Glycerol-3-phosphate + fa11coa -> CoA + 1-isoheptadecanoyl-sn-glycerol 3-phosphate in the cytosol. isoheptadecanoyl-glycerol-3-phosphate O-acyltransferase (EC 2.3.1.15), no gene assigned.
- fa11coa + 1-isoheptadecanoyl-sn-glycerol 3-phosphate -> CoA + H+ + 1,2-diisoheptadecanoyl-sn-glycerol 3-phosphate in the cytosol. isoheptadecanoyl-1-acylglycerol-3-phosphate O-acyltransferase (EC 2.3.1.51), no gene assigned.
- ATP + 1,2-Diisoheptadecanoyl-sn-glycerol <-> ADP + 1,2-diisoheptadecanoyl-sn-glycerol 3-phosphate in the cytosol. isoheptadecanoyl-Diacylglycerol kinase (EC 2.7.1.107), encoded by 47715__SBML_DOT]SBML_DOT__peg_._2032.
- CTP + 1,2-diisoheptadecanoyl-sn-glycerol 3-phosphate <-> PPi + H+ + CDP-1,2-diisoheptadecanoylglycerol in the cytosol. isoheptadecanoyl-phosphatidate cytidylyltransferase (EC 2.7.7.41), encoded by 47715__SBML_DOT]SBML_DOT__peg_._3031.
- L-Serine + CDP-1,2-diisoheptadecanoylglycerol -> CMP + 2 H+ + Diisoheptadecanoylphosphatidylserine in the cytosol. isoheptadecanoyl-CDPdiacylglycerol-serine O-phosphatidyltransferase (EC 2.7.8.8), no gene assigned.
- 2 H+ + Diisoheptadecanoylphosphatidylserine -> CO2 + Diisoheptadecanoylphosphatidylethanolamine in the cytosol. isoheptadecanoyl-phosphatidylserine decarboxylase (EC 4.1.1.65), no gene assigned.
- 2 H+ + Glycerol-3-phosphate + ocdca -> H2O + 2-octadecanoyl-sn-glycerol 3-phosphate in the cytosol. Lysophospholipase L2 (2-acylglycerophosphotidate, n-C18:0) (EC 3.1.1.5), no gene assigned.
- H+ + ocdca + 2-octadecanoyl-sn-glycerol 3-phosphate -> H2O + 1,2-dioctadecanoyl-sn-glycerol 3-phosphate in the cytosol. Phospholipase A1 (phosphatidate, n-C18:0) (periplasm) (EC 3.1.1.32), no gene assigned.
- CTP + 1,2-dioctadecanoyl-sn-glycerol 3-phosphate <-> PPi + H+ + CDP-1,2-dioctadecanoylglycerol in the cytosol. CDP-diacylglycerol synthetase (n-C18:0) (EC 2.7.7.41), encoded by 47715__SBML_DOT]SBML_DOT__peg_._3031.
- ATP + 1,2-Diacyl-sn-glycerol dioctadecanoyl <-> ADP + 1,2-dioctadecanoyl-sn-glycerol 3-phosphate in the cytosol. diacylglycerol kinase (n-C18:0) (EC 2.7.1.107), encoded by 47715__SBML_DOT]SBML_DOT__peg_._2032.
- L-Serine + CDP-1,2-dianteisoheptadecanoylglycerol -> CMP + 2 H+ + Dianteisoheptadecanoylphosphatidylserine in the cytosol. anteisoheptadecanoyl-CDPdiacylglycerol-serine O-phosphatidyltransferase (EC 2.7.8.8), no gene assigned.
- 2 H+ + Dianteisoheptadecanoylphosphatidylserine -> CO2 + Dianteisoheptadecanoylphosphatidylethanolamine in the cytosol. anteisoheptadecanoyl-phosphatidylserine decarboxylase (EC 4.1.1.65), no gene assigned.
- CoA + 2 H+ + 12-methyl-tetra-decanoyl-ACP <-> fa4coa + ACP in the cytosol. 12-methyl-tetra-decanoyl-ACP:[acyl-carrier-protein] transferase (EC 2.3.1.0), encoded by 47715__SBML_DOT]SBML_DOT__peg_._457.
- CoA + 2 H+ + 12-methyl-tridecanoyl-ACP <-> fa1coa + ACP in the cytosol. 12-methyl-tridecanoyl-ACP:[acyl-carrier-protein] transferase (EC 2.3.1.0), encoded by 47715__SBML_DOT]SBML_DOT__peg_._457.
- CoA + 2 H+ + 15-methyl-hexa-decanoyl-ACP <-> fa11coa + ACP in the cytosol. 15-methyl-hexa-decanoyl-ACP:[acyl-carrier-protein] transferase (EC 2.3.1.0), encoded by 47715__SBML_DOT]SBML_DOT__peg_._457.
- Isovaleryl-CoA + ACP <-> CoA + H+ + isovaleryl-ACP in the cytosol. 3-methylbutanoyl-CoA:[acyl-carrier-protein] transferase (EC 2.3.1.0), encoded by 47715__SBML_DOT]SBML_DOT__peg_._457.
- Malonyl-acyl-carrierprotein- + isovaleryl-ACP -> CO2 + ACP + 5-methyl-3-oxo-hexanoyl-ACP in the cytosol. 3-methylbutanoyl-ACP:malonyl-[acyl-carrier-protein] C-acyltransferase (decarboxylating) (EC 2.3.1.0), encoded by 47715__SBML_DOT]SBML_DOT__peg_._455 and 47715__SBML_DOT]SBML_DOT__peg_._460.
- NADPH + H+ + 5-methyl-3-oxo-hexanoyl-ACP -> NADP + 5-methyl-3-hydroxy-hexanoyl-ACP in the cytosol. 5-methyl-3-oxo-hexanoyl-ACP:NADP+ oxidoreductase (EC 1.1.1.0), no gene assigned.
- 5-methyl-3-hydroxy-hexanoyl-ACP -> H2O + 5-methyl-trans-hex-2-enoyl-ACP in the cytosol. 5-methyl-3-hydroxy-hexanoyl-ACP hydro-lyase (EC 4.2.1.0), no gene assigned.
- NADPH + H+ + 5-methyl-trans-hex-2-enoyl-ACP -> NADP + 5-methyl-hexanoyl-ACP in the cytosol. 5-methyl-trans-hex-2-enoyl-ACP:NADP+ oxidoreductase (A-specific) (EC 1.3.1.0), no gene assigned.
- Malonyl-acyl-carrierprotein- + 5-methyl-hexanoyl-ACP -> CO2 + ACP + 7-methyl-3-oxo-octanoyl-ACP in the cytosol. 5-methyl-hexanoyl-ACP:malonyl-[acyl-carrier-protein] C-acyltransferase (decarboxylating) (EC 2.3.1.0), encoded by 47715__SBML_DOT]SBML_DOT__peg_._455 and 47715__SBML_DOT]SBML_DOT__peg_._460.
- NADPH + H+ + 7-methyl-3-oxo-octanoyl-ACP -> NADP + 7-methyl-3-hydroxy-octanoyl-ACP in the cytosol. 7-methyl-3-oxo-octanoyl-ACP:NADP+ oxidoreductase (EC 1.1.1.0), no gene assigned.
- 7-methyl-3-hydroxy-octanoyl-ACP -> H2O + 7-methyl-trans-oct-2-enoyl-ACP in the cytosol. 7-methyl-3-hydroxy-octanoyl-ACP hydro-lyase (EC 4.2.1.0), no gene assigned.
- NADPH + H+ + 7-methyl-trans-oct-2-enoyl-ACP -> NADP + 7-methyl-octanoyl-ACP in the cytosol. 7-methyl-trans-oct-2-enoyl-ACP:NADP+ oxidoreductase (A-specific) (EC 1.3.1.0), no gene assigned.
- Malonyl-acyl-carrierprotein- + 7-methyl-octanoyl-ACP -> CO2 + ACP + 9-methyl-3-oxo-decanoyl-ACP in the cytosol. 7-methyl-octanoyl-ACP:malonyl-[acyl-carrier-protein] C-acyltransferase (decarboxylating) (EC 2.3.1.0), encoded by 47715__SBML_DOT]SBML_DOT__peg_._455 and 47715__SBML_DOT]SBML_DOT__peg_._460.
- NADPH + H+ + 9-methyl-3-oxo-decanoyl-ACP -> NADP + 9-methyl-3-hydroxy-decanoyl-ACP in the cytosol. 9-methyl-3-oxo-decanoyl-ACP:NADP+ oxidoreductase (EC 1.1.1.0), no gene assigned.
- 9-methyl-3-hydroxy-decanoyl-ACP -> H2O + 9-methyl-trans-dec-2-enoyl-ACP in the cytosol. 9-methyl-3-hydroxy-decanoyl-ACP hydro-lyase (EC 4.2.1.0), no gene assigned.
- NADPH + H+ + 9-methyl-trans-dec-2-enoyl-ACP -> NADP + 9-methyl-decanoyl-ACP in the cytosol. 9-methyl-trans-dec-2-enoyl-ACP:NADP+ oxidoreductase (A-specific) (EC 1.3.1.0), no gene assigned.
- Malonyl-acyl-carrierprotein- + 9-methyl-decanoyl-ACP -> CO2 + ACP + 11-methyl-3-oxo-dodecanoyl-ACP in the cytosol. 9-methyl-decanoyl-ACP:malonyl-[acyl-carrier-protein] C-acyltransferase (decarboxylating) (EC 2.3.1.0), encoded by 47715__SBML_DOT]SBML_DOT__peg_._455 and 47715__SBML_DOT]SBML_DOT__peg_._460.
- NADPH + H+ + 11-methyl-3-oxo-dodecanoyl-ACP -> NADP + 11-methyl-3-hydroxy-dodecanoyl-ACP in the cytosol. 11-methyl-3-oxo-dodecanoyl-ACP:NADP+ oxidoreductase (EC 1.1.1.0), no gene assigned.
- 11-methyl-3-hydroxy-dodecanoyl-ACP -> H2O + 11-methyl-trans-dodec-2-enoyl-ACP in the cytosol. 11-methyl-3-hydroxy-dodecanoyl-ACP hydro-lyase (EC 4.2.1.0), no gene assigned.
- NADPH + H+ + 11-methyl-trans-dodec-2-enoyl-ACP -> NADP + 11-methyl-dodecanoyl-ACP in the cytosol. 11-methyl-trans-dodec-2-enoyl-ACP:NADP+ oxidoreductase (A-specific) (EC 1.3.1.0), no gene assigned.
- Malonyl-acyl-carrierprotein- + 11-methyl-dodecanoyl-ACP -> CO2 + ACP + 13-methyl-3-oxo-tetra-decanoyl-ACP in the cytosol. 11-methyl-dodecanoyl-ACP:malonyl-[acyl-carrier-protein] C-acyltransferase (decarboxylating) (EC 2.3.1.0), encoded by 47715__SBML_DOT]SBML_DOT__peg_._455 and 47715__SBML_DOT]SBML_DOT__peg_._460.
- NADPH + H+ + 13-methyl-3-oxo-tetra-decanoyl-ACP -> NADP + 13-methyl-3-hydroxy-tetra-decanoyl-ACP in the cytosol. 13-methyl-3-oxo-tetra-decanoyl-ACP:NADP+ oxidoreductase (EC 1.1.1.0), no gene assigned.